KBase model GCF_000325745.1: Fatty acid biosynthesis
Organism: Liberibacter crescens BT-1
29 reactions and 12 genes.
The model file names no subsystems; reactions are grouped by the subsystem or pathway that their identifiers have in BiGG, VMH, KEGG or MetaCyc, so a group may be only a fragment of its pathway.

1. biotin-carboxyl-carrier-protein:carbon-dioxide ligase (ADP-forming), EC 6.3.4.14
   ATP + H2CO3 + Holo-[carboxylase] <=> ADP + Phosphate + H+ + Carboxybiotin-carboxyl-carrier protein  (cytosol)
   Genes: B488_RS04360 and B488_RS04355

2. (3R)-3-Hydroxypalmitoyl-[acyl-carrier-protein]:NADP+ oxidoreductase, EC 1.1.1.100, 2.3.1.85, 2.3.1.86
   NADP + R-3-hydroxypalmitoyl-acyl-carrierprotein- <=> NADPH + 3-oxohexadecanoyl-acp  (cytosol)
   Genes: B488_RS04910

3. (3R)-3-Hydroxydodecanoyl-[acyl-carrier-protein]:NADP+ oxidoreductase, EC 1.1.1.100, 2.3.1.85, 2.3.1.86
   NADP + D-3-Hydroxydodecanoyl-[acp] <=> NADPH + 3-oxododecanoyl-acp  (cytosol)
   Genes: B488_RS04910

4. Butyryl-[acyl-carrier protein]:malonyl-CoA C-acyltransferase(decarboxylating, oxoacyl- and enoyl-reducing), EC 1.3.1.9, 2.3.1.86
   NADH + 2 H+ + But-2-enoyl-[acyl-carrier protein] => NAD + Butyryl-ACP  (cytosol)
   Genes: B488_RS00520 and B488_RS01490

5. butyryl-[acyl-carrier protein]:malonyl-[acyl-carrier-protein] C-acyltransferase (decarboxylating), EC 2.3.1.179, 2.3.1.180, 2.3.1.41
   Butyryl-ACP + Malonyl-acyl-carrierprotein- => CO2 + 3-Oxohexanoyl-[acp] + ACP  (cytosol)
   Genes: (B488_RS01805 and B488_RS04690 and B488_RS06465 and B488_RS04900 and B488_RS04685) or B488_RS00525

6. (3R)-3-Hydroxyhexanoyl-[acyl-carrier-protein]:NADP+ oxidoreductase, EC 1.1.1.100, 2.3.1.85, 2.3.1.86
   NADP + D-3-Hydroxyhexanoyl-[acp] <=> NADPH + 3-Oxohexanoyl-[acp]  (cytosol)
   Genes: B488_RS04910

7. [Acyl-carrier-protein] acetyltransferase
   CoA + H+ + hexadecanoyl-acp <=> Palmitoyl-CoA + ACP  (cytosol)
   Genes: B488_RS04915

8. Malonyl-CoA:[acyl-carrier-protein] S-malonyltransferase, EC 2.3.1.39, 2.3.1.85, 2.3.1.86
   H+ + Malonyl-CoA + ACP <=> CoA + Malonyl-acyl-carrierprotein-  (cytosol)
   Genes: B488_RS04915

9. hexanoyl-[acyl-carrier protein]:malonyl-[acyl-carrier-protein] C-acyltransferase (decarboxylating), EC 2.3.1.179, 2.3.1.180, 2.3.1.41
   H+ + Hexanoyl-ACP + Malonyl-acyl-carrierprotein- => CO2 + 3-oxooctanoyl-acp + ACP  (cytosol)
   Genes: (B488_RS01805 and B488_RS04690 and B488_RS06465 and B488_RS04900 and B488_RS04685) or B488_RS00525

10. (3R)-3-Hydroxyoctanoyl-[acyl-carrier-protein]:NADP+ oxidoreductase, EC 1.1.1.100, 2.3.1.85, 2.3.1.86
   NADP + (R)-3-Hydroxyoctanoyl-[acyl-carrier protein] <=> NADPH + H+ + 3-oxooctanoyl-acp  (cytosol)
   Genes: B488_RS04910

11. acetyl-CoA:[acyl-carrier-protein] S-acetyltransferase, EC 2.3.1.179, 2.3.1.180, 2.3.1.38
   Acetyl-CoA + ACP <=> CoA + Acetyl-ACP  (cytosol)
   Genes: B488_RS01805 and B488_RS04690 and B488_RS06465 and B488_RS04900 and B488_RS04685

12. Acyl-[acyl-carrier-protein]:malonyl-[acyl-carrier-protein] C-acyltransferase (decarboxylating), EC 2.3.1.179, 2.3.1.180, 2.3.1.41
   Malonyl-acyl-carrierprotein- + Acetyl-ACP => CO2 + Acetoacetyl-ACP + ACP  (cytosol)
   Genes: (B488_RS01805 and B488_RS04690 and B488_RS06465 and B488_RS04900 and B488_RS04685) or B488_RS00525

13. (3R)-3-Hydroxybutanoyl-[acyl-carrier protein]:NADP+ oxidoreductase, EC 1.1.1.100, 2.3.1.85, 2.3.1.86
   NADP + (R)-3-Hydroxybutanoyl-[acyl-carrier protein] <=> NADPH + Acetoacetyl-ACP  (cytosol)
   Genes: B488_RS04910

14. fatty acyl-ACP synthase (n-C8:0ACP), mitochondrial, lumped reaction
   6 NADPH + 6 H+ + 3 Malonyl-acyl-carrierprotein- + Acetyl-ACP => 3 H2O + 6 NADP + 3 CO2 + Octanoyl-ACP + 3 ACP  (cytosol)

15. Octanoyl-[acyl-carrier protein]:malonyl-[acyl-carrier-protein] C-acyltransferase (decarboxylating), EC 2.3.1.179, 2.3.1.180, 2.3.1.41
   Octanoyl-ACP + Malonyl-acyl-carrierprotein- => CO2 + 3-oxodecanoyl-acp + ACP  (cytosol)
   Genes: (B488_RS01805 and B488_RS04690 and B488_RS06465 and B488_RS04900 and B488_RS04685) or B488_RS00525

16. (3R)-3-Hydroxydecanoyl-[acyl-carrier-protein]:NADP+ oxidoreductase, EC 1.1.1.100, 2.3.1.85, 2.3.1.86
   NADP + (R)-3-Hydroxydecanoyl-[acyl-carrier protein] <=> NADPH + H+ + 3-oxodecanoyl-acp  (cytosol)
   Genes: B488_RS04910

17. Decanoyl-[acyl-carrier protein]:malonyl-[acyl-carrier-protein] C-acyltransferase (decarboxylating), EC 2.3.1.179, 2.3.1.180, 2.3.1.41
   Decanoyl-ACP + Malonyl-acyl-carrierprotein- => CO2 + 3-oxododecanoyl-acp + ACP  (cytosol)
   Genes: (B488_RS01805 and B488_RS04690 and B488_RS06465 and B488_RS04900 and B488_RS04685) or B488_RS00525

18. dodecanoyl-[acyl-carrier-protein]:malonyl-[acyl-carrier-protein] C-acyltransferase (decarboxylating), EC 2.3.1.179, 2.3.1.180, 2.3.1.41
   Dodecanoyl-ACP + Malonyl-acyl-carrierprotein- => CO2 + 3-oxotetradecanoyl-acp + ACP  (cytosol)
   Genes: (B488_RS01805 and B488_RS04690 and B488_RS06465 and B488_RS04900 and B488_RS04685) or B488_RS00525

19. (3R)-3-Hydroxytetradecanoyl-[acyl-carrier-protein]:NADP+ oxidoreductase, EC 1.1.1.100, 2.3.1.85, 2.3.1.86
   NADP + HMA <=> NADPH + 3-oxotetradecanoyl-acp  (cytosol)
   Genes: B488_RS04910

20. Tetradecanoyl-[acyl-carrier protein]:malonyl-[acyl-carrier-protein] C-acyltransferase (decarboxylating), EC 2.3.1.179, 2.3.1.180, 2.3.1.41
   Myristoyl-ACP + Malonyl-acyl-carrierprotein- => CO2 + 3-oxohexadecanoyl-acp + ACP  (cytosol)
   Genes: (B488_RS01805 and B488_RS04690 and B488_RS06465 and B488_RS04900 and B488_RS04685) or B488_RS00525

21. rxn07579, EC 1.3.1.-, 1.3.1.9
   NADH + H+ + (2E)-Octadecenoyl-[acp] <=> NAD + Stearoyl-[acyl-carrier protein]  (cytosol)
   Genes: B488_RS00520 and B488_RS01490

22. Octanoyl-[acyl-carrier protein]:malonyl-CoA C-acyltransferase(decarboxylating, oxoacyl- and enoyl-reducing), EC 1.3.1.9, 2.3.1.86
   NADH + H+ + (2E)-Octenoyl-[acp] => NAD + Octanoyl-ACP  (cytosol)
   Genes: B488_RS01490 and B488_RS00520

23. Hexadecanoyl-[acyl-carrier protein]:malonyl-CoA C-acyltransferase(decarboxylating, oxoacyl- and enoyl-reducing), EC 1.3.1.9, 2.3.1.86
   NADH + H+ + (2E)-Hexadecenoyl-[acp] => NAD + hexadecanoyl-acp  (cytosol)
   Genes: B488_RS01490 and B488_RS00520

24. Tetradecanoyl-[acyl-carrier protein]:malonyl-CoA C-acyltransferase(decarboxylating, oxoacyl- and enoyl-reducing), EC 1.3.1.9, 2.3.1.86
   NADH + 2 H+ + (2E)-Tetradecenoyl-[acp] => NAD + Myristoyl-ACP  (cytosol)
   Genes: B488_RS00520 and B488_RS01490

25. Hexanoyl-[acyl-carrier protein]:malonyl-CoA C-acyltransferase(decarboxylating, oxoacyl- and enoyl-reducing), EC 1.3.1.9, 2.3.1.86
   NADH + H+ + (2E)-Hexenoyl-[acp] => NAD + Hexanoyl-ACP  (cytosol)
   Genes: B488_RS01490 and B488_RS00520

26. (3R)-3-Hydroxybutanoyl-[acyl-carrier-protein] hydro-lyase, EC 2.3.1.85, 2.3.1.86, 4.2.1.58
   D-3-Hydroxydodecanoyl-[acp] => H2O + (2E)-Dodecenoyl-[acp]  (cytosol)

27. Dodecanoyl-[acyl-carrier protein]:malonyl-CoA C-acyltransferase(decarboxylating, oxoacyl- and enoyl-reducing), EC 1.3.1.9, 2.3.1.86
   NADH + 2 H+ + (2E)-Dodecenoyl-[acp] => NAD + Dodecanoyl-ACP  (cytosol)
   Genes: B488_RS01490 and B488_RS00520

28. (3R)-3-Hydroxybutanoyl-[acyl-carrier-protein] hydro-lyase, EC 2.3.1.85, 2.3.1.86, 4.2.1.58
   (R)-3-Hydroxydecanoyl-[acyl-carrier protein] => H2O + H+ + (2E)-Decenoyl-[acp]  (cytosol)

29. Decanoyl-[acyl-carrier protein]:malonyl-CoA C-acyltransferase(decarboxylating, oxoacyl- and enoyl-reducing), EC 1.3.1.9, 2.3.1.86
   NADH + 2 H+ + (2E)-Decenoyl-[acp] => NAD + Decanoyl-ACP  (cytosol)
   Genes: B488_RS01490 and B488_RS00520

Genes: B488_RS01805, B488_RS04690, B488_RS06465, B488_RS04900, B488_RS04685, B488_RS00525, B488_RS04360, B488_RS04355, B488_RS01490, B488_RS00520, B488_RS04915, B488_RS04910